Cysteine and methionine metabolism in Lactobacillus acidophilus DSM 20079 = JCM 1132 = NBRC 13951 = CIP 76.13
Subsystem of Lactobacillus acidophilus DSM 20079 = JCM 1132 = NBRC 13951 (Tjmoutinho/Lactobacillus), a genome-scale metabolic model of Lactobacillus acidophilus DSM 20079 = JCM 1132 = NBRC 13951 = CIP 76.13. It holds 8 reactions and 10 genes.
The model file names no subsystems; reactions are grouped by the subsystem or pathway that their identifiers have in BiGG, VMH, KEGG or MetaCyc, so a group may be only a fragment of its pathway.

reaction | equation | compartment | EC | gene rule | PMID
rxn01021_c: Methylthioadenosine methylthioribohydrolase | H2O + 5-Methylthioadenosine ⇌ Adenine + 5-Methylthio-D-ribose | cytosol | 3.2.2.16, 3.2.2.9 | 1423717_._3_._peg_._199 and 1423717_._3_._peg_._199 | -
rxn00143_c: S-Adenosyl-L-homocysteine homocysteinylribohydrolase | H2O + S-Adenosyl-homocysteine ⇌ Adenine + S-Ribosylhomocysteine | cytosol | 3.2.2.9 | 1423717_._3_._peg_._199 and 1423717_._3_._peg_._199 | -
rxn02228_c: 3-Mercaptolactate:NAD+ oxidoreductase | NAD + 3-Mercaptolactate ⇌ NADH + H+ + Mercaptopyruvate | cytosol | 1.1.1.27 | 1423717_._3_._peg_._1131 or 1423717_._3_._peg_._1826 or 1423717_._3_._peg_._287 | -
rxn01304_c: Succinyl-CoA:L-homoserine O-succinyltransferase | Succinyl-CoA + L-Homoserine → CoA + O-Succinyl-L-homoserine | cytosol | 2.3.1.46 | 1423717_._3_._peg_._947 | -
rxn00452_c: S-Adenosyl-L-methionine:L-homocysteine S-methyltransferase | S-Adenosyl-L-methionine + Homocysteine → S-Adenosyl-homocysteine + L-Methionine + H+ | cytosol | 2.1.1.10 | 1423717_._3_._peg_._379 | -
rxn00126_c: ATP:L-methionine S-adenosyltransferase | H2O + ATP + L-Methionine → Phosphate + PPi + S-Adenosyl-L-methionine + H+ | cytosol | 2.5.1.6 | 1423717_._3_._peg_._490 | -
rxn00649_c: O3-acetyl-L-serine:hydrogen-sulfide 2-amino-2-carboxyethyltransferase | H2S + O-Acetyl-L-serine → Acetate + L-Cysteine | cytosol | 2.5.1.47, 2.5.1.65 | 1423717_._3_._peg_._948 | -
rxn00566_c: L-Cysteine hydrogen-sulfide-lyase (deaminating; pyruvate-forming) | H2O + L-Cysteine → NH3 + Pyruvate + H+ + H2S | cytosol | 4.1.99.1, 4.4.1.1, 4.4.1.28 | 1423717_._3_._peg_._803 or 1423717_._3_._peg_._804 | -